Path2Models BMID000000141958: Arginine and proline metabolism
Organism: Lacinutrix sp. (strain 5H-3-7-4)
52 reactions and 68 genes.
The model assigns no subsystems; reactions are grouped by the KEGG pathway of their KEGG reaction, so a group may be only a fragment of its pathway. Arrows are two-way because the pipeline did not curate directions.

1. L-Glutamate:ammonia ligase (ADP-forming) (MNXR32767_i), EC 6.3.1.2
   H(+) + L-glutamine zwitterion + ADP + phosphate <-> NH4(+) + ATP + L-glutamate  (intracellular)
   Genes: Lacal_0293 or Lacal_0294 or Lacal_2382 or MetaCyc_GHSZ_300_MONOMER or MetaCyc_GHSZ_301_MONOMER

2. L-Glutamate:NADP+ oxidoreductase (deaminating) (MNXR33333_i), EC 1.4.1.13, 1.4.1.2, 1.4.1.3, 1.4.1.4
   H2O + NADP(+) + L-glutamate <-> H(+) + NH4(+) + 2-oxoglutarate + NADPH  (intracellular)
   Genes: Lacal_0858 or Lacal_0518 or Lacal_0604 or Lacal_1435 or MetaCyc_GHSZ_873_MONOMER or MetaCyc_GHSZ_2904_MONOMER

3. N2-Acetyl-L-ornithine:2-oxoglutarate aminotransferase (MNXR30610_i), EC 2.6.1.11
   2-oxoglutarate + N(2)-acetyl-L-ornithine zwitterion <-> 2-acetamido-5-oxopentanoate + L-glutamate  (intracellular)
   Genes: Lacal_0609 or MetaCyc_GHSZ_213_MONOMER or MetaCyc_GHSZ_622_MONOMER

4. N-acetyl-L-glutamate-5-semialdehyde:NADP+ 5-oxidoreductase (phosphrylating) (MNXR571_i), EC 1.2.1.38
   H(+) + N-acetyl-L-gamma-glutamyl phosphate(3-) + NADPH <-> 2-acetamido-5-oxopentanoate + NADP(+) + phosphate  (intracellular)
   Genes: Lacal_0611 or MetaCyc_GHSZ_624_MONOMER

5. (S)-1-pyrroline-5-carboxylate:NADP+ oxidoreductase (MNXR32829_i), EC 1.5.1.12
   2 H2O + (S)-1-pyrroline-5-carboxylate + NADP(+) <-> H(+) + NADPH + L-glutamate  (intracellular)
   Genes: Lacal_0515 or MetaCyc_GHSZ_526_MONOMER

6. L-Glutamine amidohydrolase (MNXR32746_i), EC 1.4.1.13, 1.4.7.1, 3.5.1.2, 3.5.1.38, 4.3.3.6, 6.3.5.4, 6.3.5.5
   H2O + L-glutamine zwitterion <-> NH4(+) + L-glutamate  (intracellular)
   Genes: Lacal_2382 or Lacal_0293 or Lacal_0294 or MetaCyc_GHSZ_371_MONOMER or MetaCyc_GHSZ_392_MONOMER or MetaCyc_GHSZ_616_MONOMER or MetaCyc_GHSZ_2423_MONOMER or MetaCyc_GHSZ_2904_MONOMER

7. (S)-1-pyrroline-5-carboxylate:NAD+ oxidoreductase (MNXR32068_i), EC 1.5.1.-, 1.5.1.12
   2 H2O + (S)-1-pyrroline-5-carboxylate + NAD(+) <-> H(+) + NADH(2-) + L-glutamate  (intracellular)
   Genes: Lacal_0515

8. L-Ornithine:2-oxo-acid aminotransferase (MNXR32762_i), EC 2.6.1.13
   L-ornithinium(1+) + 2-oxoglutarate <-> L-glutamic 5-semialdehyde zwitterion + L-glutamate  (intracellular)
   Genes: Lacal_2744 or MetaCyc_GHSZ_2789_MONOMER

9. L-Glutamate 5-semialdehyde:NAD+ oxidoreductase (MNXR32297_i), EC 1.5.1.12
   H2O + L-glutamic 5-semialdehyde zwitterion + NAD(+) <-> 2 H(+) + NADH(2-) + L-glutamate  (intracellular)
   Genes: Lacal_0515

10. L-erythro-4-hydroxyglutamate:2-oxoglutarate aminotransferase (MNXR59766_i), EC 2.6.1.1, 2.6.1.23
   2-oxoglutarate + 4-hydroxy-L-glutamate(1-) <-> L-glutamate + D-4-hydroxy-2-oxoglutarate  (intracellular)
   Genes: Lacal_0518 or Lacal_1435

11. D-4-Hydroxy-2-oxoglutarate glyoxylate-lyase (MNXR56317_i), EC 4.1.1.3, 4.1.2.14, 4.1.3.16
   pyruvate + glyoxylate <-> D-4-hydroxy-2-oxoglutarate  (intracellular)
   Genes: Lacal_1758

12. D-Aspartate:2-oxoglutarate aminotransferase (MNXR59767_i), EC 2.6.1.21
   4-hydroxy-L-glutamate(1-) + oxaloacetate <-> D-4-hydroxy-2-oxoglutarate + D-aspartate(1-)  (intracellular)
   Genes: Lacal_0518 or Lacal_1435

13. ATP:L-glutamate 5-phosphotransferase (MNXR32778_i), EC 2.7.2.11
   ATP + L-glutamate <-> L-gamma-glutamyl phosphate(2-) + ADP  (intracellular)
   Genes: Lacal_0538 or MetaCyc_GHSZ_549_MONOMER

14. L-glutamate-5-semialdehyde:NADP+ 5-oxidoreductase (phosphorylating) (MNXR2454_i), EC 1.2.1.41
   H(+) + L-gamma-glutamyl phosphate(2-) + NADPH <-> L-glutamic 5-semialdehyde zwitterion + NADP(+) + phosphate  (intracellular)
   Genes: Lacal_0539 or MetaCyc_GHSZ_550_MONOMER

15. R03314 (MNXR2453_i)
   H(+) + H2O + (S)-1-pyrroline-5-carboxylate <-> L-glutamic 5-semialdehyde zwitterion  (intracellular)

16. L-Proline:NADP+ 5-oxidoreductase (MNXR55820_i), EC 1.5.1.2
   2 H(+) + (S)-1-pyrroline-5-carboxylate + NADPH <-> L-proline + NADP(+)  (intracellular)
   Genes: Lacal_0537 or Lacal_0610 or Lacal_2410 or MetaCyc_GHSZ_548_MONOMER or MetaCyc_GHSZ_623_MONOMER

17. trans-4-Hydroxy-L-proline:NADP+ 5-oxidoreductase (MNXR3012_i), EC 1.5.1.12, 1.5.1.2
   H(+) + H(+) + NADPH + 1-pyrroline-3-hydroxy-5-carboxylate <-> NADP(+) + trans-4-hydroxy-L-proline zwitterion  (intracellular)
   Genes: Lacal_0537 or Lacal_0610

18. trans-4-Hydroxy-L-proline:NAD+ 5-oxidoreductase (MNXR3011_i), EC 1.5.1.12, 1.5.1.2
   H(+) + H(+) + NADH(2-) + 1-pyrroline-3-hydroxy-5-carboxylate <-> NAD(+) + trans-4-hydroxy-L-proline zwitterion  (intracellular)
   Genes: Lacal_0537 or Lacal_0610

19. trans-4-Hydroxy-L-proline:(acceptor) oxidoreductase (MNXR59472_i), EC 1.5.-.-, 1.5.1.12, 1.5.99.8
   H(+) + FADH2 + 1-pyrroline-3-hydroxy-5-carboxylate <-> trans-4-hydroxy-L-proline zwitterion + FAD  (intracellular)
   Genes: Lacal_0537 or Lacal_0610

20. L-Proline:NAD+ 5-oxidoreductase (MNXR4062_i), EC 1.5.1.2, 1.5.99.8
   H(+) + H(+) + NADH(2-) + (S)-1-pyrroline-5-carboxylate <-> L-proline + NAD(+)  (intracellular)
   Genes: Lacal_0537 or Lacal_0610 or Lacal_2410

21. L-1-Pyrroline-3-hydroxy-5-carboxylate:NAD+ oxidoreductase (MNXR26532_i), EC 1.5.1.-, 1.5.1.12
   2 H2O + NAD(+) + 1-pyrroline-3-hydroxy-5-carboxylate <-> H(+) + NADH(2-) + 4-hydroxy-L-glutamate(1-)  (intracellular)
   Genes: Lacal_0515 or MetaCyc_GHSZ_526_MONOMER

22. L-1-Pyrroline-3-hydroxy-5-carboxylate:NADP+ oxidoreductase (MNXR26535_i), EC 1.5.1.12
   2 H2O + NADP(+) + 1-pyrroline-3-hydroxy-5-carboxylate <-> H(+) + 4-hydroxy-L-glutamate(1-) + NADPH  (intracellular)
   Genes: Lacal_0515

23. L-erythro-4-Hydroxyglutamate:NAD+ oxidoreductase (MNXR54919_i), EC 1.5.1.12, 1.5.99.8
   H2O + L-4-hydroxyglutamate semialdehyde + NAD(+) <-> 2 H(+) + NADH(2-) + 4-hydroxy-L-glutamate(1-)  (intracellular)
   Genes: Lacal_0515 or Lacal_2410

24. 4-aminobutanal:NAD+ 1-oxidoreductase (MNXR337_i), EC 1.2.1.-, 1.2.1.19, 1.2.1.3
   H2O + 4-ammoniobutanal + NAD(+) <-> 2 H(+) + NADH(2-) + 4-aminobutanoate  (intracellular)
   Genes: Lacal_0909 or Lacal_2209 or Lacal_2297

25. 4-Aminobutyraldehyde:NAD+ oxidoreductase (MNXR14923_i), EC 1.2.1.3
   H2O + 4-ammoniobutanal + NADP(+) <-> 2 H(+) + 4-aminobutanoate + NADPH  (intracellular)
   Genes: Lacal_0909 or Lacal_2209 or Lacal_2297

26. N4-Acetylaminobutanal:NAD+ oxidoreductase (MNXR3689_i), EC 1.2.1.3
   2 H(+) + NADH(2-) + 4-acetamidobutanoate <-> 4-acetamidobutanal + H2O + NAD(+)  (intracellular)
   Genes: Lacal_0909 or Lacal_2209 or Lacal_2297 or MetaCyc_GHSZ_1478_MONOMER or MetaCyc_GHSZ_1647_MONOMER or MetaCyc_GHSZ_2249_MONOMER or MetaCyc_GHSZ_2337_MONOMER or MetaCyc_GHSZ_1641_MONOMER

27. N-Acetylputrescine:oxygen oxidoreductase(deaminating)(flavin-containing) (MNXR55048_i), EC 1.4.3.4
   H(+) + NH4(+) + 4-acetamidobutanal + hydrogen peroxide <-> H(+) + N-acetylputrescinium + H2O + dioxygen  (intracellular)
   Genes: Lacal_2708

28. acetyl-CoA:putrescine N-acetyltransferase (MNXR4515_i), EC 2.3.1.57
   H(+) + N-acetylputrescinium + CoA <-> putrescine + acetyl-CoA(4-)  (intracellular)
   Genes: Lacal_0008

29. acetyl-CoA:L-glutamate N-acetyltransferase (MNXR30582_i), EC 2.1.4.1, 2.3.1.1
   H(+) + CoA + N-acetyl-L-glutamate(2-) <-> acetyl-CoA(4-) + L-glutamate  (intracellular)
   Genes: MetaCyc_GHSZ_2346_MONOMER

30. L-glutamate:NAD+ oxidoreductase (deaminating) (MNXR32818_i), EC 1.4.1.2, 1.4.1.3, 1.4.1.4
   H2O + NAD(+) + L-glutamate <-> H(+) + NADH(2-) + NH4(+) + 2-oxoglutarate  (intracellular)
   Genes: Lacal_0858 or Lacal_0518 or Lacal_0604 or Lacal_1435

31. N-succinyl-L-glutamate 5-semialdehyde:NAD+ oxidoreductase (MNXR4831_i), EC 1.2.1.71
   2 H(+) + NADH(2-) + N-(3-carboxylatopropanoyl)-L-glutamate(3-) <-> N-succinyl-L-glutamic 5-semialdehyde(2-) + H2O + NAD(+)  (intracellular)
   Genes: MetaCyc_GHSZ_1478_MONOMER or MetaCyc_GHSZ_1647_MONOMER or MetaCyc_GHSZ_2249_MONOMER or MetaCyc_GHSZ_2337_MONOMER

32. 4-Guanidinobutanamide amidohydrolase (MNXR55041_i), EC 3.5.1.4
   H2O + 4-guanidiniumylbutanamide(1+) <-> 4-guanidinobutanoic acid zwitterion + NH4(+)  (intracellular)
   Genes: Lacal_0164 or MetaCyc_GHSZ_171_MONOMER

33. Carbon-dioxide:ammonia ligase (ADP-forming,carbamate-phosphorylating) (MNXR6370_i), EC 6.3.4.16
   3 H(+) + carbamoyl phosphate(2-) + 2 ADP + phosphate <-> CO(2) + NH4(+) + H2O + 2 ATP  (intracellular)
   Genes: MetaCyc_GHSZ_2042_MONOMER

34. L-arginine carboxy-lyase (agmatine-forming) (MNXR778_i), EC 4.1.1.19
   H(+) + L-argininium(1+) <-> CO(2) + agmatinium(2+)  (intracellular)
   Genes: Lacal_0654 or MetaCyc_GHSZ_667_MONOMER

35. Agmatine amidinohydrolase (MNXR558_i), EC 3.5.3.11
   H2O + agmatinium(2+) <-> urea + putrescine  (intracellular)
   Genes: Lacal_0653 or MetaCyc_GHSZ_1561_MONOMER or MetaCyc_GHSZ_2383_MONOMER or MetaCyc_GHSZ_666_MONOMER

36. N-Acetylputrescine acetylhydrolase (MNXR6538_i), EC 3.5.1.62
   putrescine + acetate <-> N-acetylputrescinium + H2O  (intracellular)
   Genes: Lacal_0008

37. L-Arginine amidinohydrolase (MNXR780_i), EC 3.5.3.1
   H2O + L-argininium(1+) <-> L-ornithinium(1+) + urea  (intracellular)
   Genes: MetaCyc_GHSZ_1561_MONOMER or MetaCyc_GHSZ_2383_MONOMER

38. N2-Acetyl-L-ornithine amidohydrolase (MNXR437_i), EC 3.5.1.14, 3.5.1.16
   H2O + N(2)-acetyl-L-ornithine zwitterion <-> L-ornithinium(1+) + acetate  (intracellular)
   Genes: Lacal_0606 or MetaCyc_GHSZ_1862_MONOMER

39. N2-Acetyl-L-ornithine:L-glutamate N-acetyltransferase (MNXR33559_i), EC 2.3.1.35
   L-ornithinium(1+) + N-acetyl-L-glutamate(2-) <-> N(2)-acetyl-L-ornithine zwitterion + L-glutamate  (intracellular)
   Genes: Lacal_0606

40. carbamoyl-phosphate:N2-acetyl-L-ornithine carbamoyltransferase (MNXR8742_i), EC 2.1.3.9
   H(+) + N-acetyl-L-citrullinate + phosphate <-> carbamoyl phosphate(2-) + N(2)-acetyl-L-ornithine zwitterion  (intracellular)
   Genes: MetaCyc_GHSZ_621_MONOMER

41. carbamoyl-phosphate:N2-succinyl-L-ornithine carbamoyltransferase (MNXR8898_i), EC 2.1.3.11
   H(+) + N(2)-(3-carboxylatopropionyl)-L-citrullinate + phosphate <-> N(2)-succinyl-L-ornithinate(1-) + carbamoyl phosphate(2-)  (intracellular)
   Genes: Lacal_0608

42. Carbamoyl-phosphate:L-ornithine carbamoyltransferase (MNXR3940_i), EC 2.1.3.3
   H(+) + L-citrulline zwitterion + phosphate <-> L-ornithinium(1+) + carbamoyl phosphate(2-)  (intracellular)
   Genes: MetaCyc_GHSZ_621_MONOMER

43. N-succinyl-L-glutamate amidohydrolase (MNXR32394_i), EC 3.5.1.96
   succinate(2-) + L-glutamate <-> N-(3-carboxylatopropanoyl)-L-glutamate(3-) + H2O  (intracellular)
   Genes: MetaCyc_GHSZ_833_MONOMER

44. N-acetyl-L-citrulline amidohydrolase (MNXR8886_i), EC 3.5.1.16, 3.5.1.-
   H2O + N-acetyl-L-citrullinate <-> L-citrulline zwitterion + acetate  (intracellular)
   Genes: Lacal_0606

45. L-Citrulline:L-aspartate ligase (AMP-forming) (MNXR783_i), EC 6.3.4.5
   H(+) + diphosphate(3-) + AMP + (N(omega)-L-arginino)succinate(1-) <-> L-citrulline zwitterion + ATP + L-aspartate(1-)  (intracellular)
   Genes: Lacal_0612 or MetaCyc_GHSZ_625_MONOMER

46. N-(omega)-Hydroxyarginine,NADPH:oxygen oxidoreductase (nitric-oxide-forming) (MNXR55775_i), EC 1.14.13.165, 1.14.13.39
   H(+) + 2 H2O + 2 L-citrulline zwitterion + 2 nitric oxide + NADP(+) <-> 2 H(+) + 2 N(omega)-hydroxyarginine + 2 dioxygen + NADPH  (intracellular)
   Genes: MetaCyc_GHSZ_890_MONOMER

47. L-Arginine,NADPH:oxygen oxidoreductase (N-(omega)-hydroxyarginine-forming) (MNXR55774_i), EC 1.14.13.165, 1.14.13.39
   H(+) + dioxygen + NADPH + L-argininium(1+) <-> H(+) + N(omega)-hydroxyarginine + H2O + NADP(+)  (intracellular)
   Genes: MetaCyc_GHSZ_890_MONOMER

48. L-Arginine,NADPH:oxygen oxidoreductase (nitric-oxide-forming) (MNXR7577_i), EC 1.14.13.165, 1.14.13.39
   4 H2O + 2 L-citrulline zwitterion + 2 nitric oxide + 3 NADP(+) <-> H(+) + 4 dioxygen + 3 NADPH + 2 L-argininium(1+)  (intracellular)
   Genes: MetaCyc_GHSZ_890_MONOMER

49. 2-(Nomega-L-arginino)succinate arginine-lyase (fumarate-forming) (MNXR782_i), EC 4.3.2.1
   L-argininium(1+) + fumarate(2-) <-> (N(omega)-L-arginino)succinate(1-)  (intracellular)
   Genes: Lacal_0605 or MetaCyc_GHSZ_618_MONOMER

50. L-proline:(acceptor) oxidoreductase (MNXR56693_i), EC 1.5.99.8
   H(+) + AH2 + (S)-1-pyrroline-5-carboxylate <-> L-proline + an oxidized electron acceptor  (intracellular)
   Genes: Lacal_2410 or Lacal_0537 or Lacal_0610 or MetaCyc_GHSZ_2451_MONOMER

51. R00135 (MNXR59113_i), EC 3.4.11.5
   H2O + a peptide <-> L-proline + a peptide  (intracellular)
   Genes: Lacal_0846

52. ATP:N-acetyl-L-glutamate 5-phosphotransferase (MNXR382_i), EC 2.7.2.8
   ATP + N-acetyl-L-glutamate(2-) <-> N-acetyl-L-gamma-glutamyl phosphate(3-) + ADP  (intracellular)
   Genes: Lacal_0607 or MetaCyc_GHSZ_620_MONOMER